Starch and sucrose metabolism in Lactobacillus paracasei LC2W
Subsystem of AGORA2 Lactobacillus paracasei LC2W, a genome-scale metabolic model of Lactobacillus paracasei LC2W, version 2.01. It holds 22 reactions and 25 genes.
Reactions are grouped by the subsystem they have in other AGORA2 strains.

- cellobiose + Water → 2 D-glucose in the cytoplasm. 1,4-beta-D-Glucan glucohydrolase (EC 3.2.1.21), encoded by WP_003593085.1 or LC2W_RS02540 or LC2W_RS03780 or LC2W_RS13565.
- Water + alpha-Methyl-D-glucoside ⇌ D-glucose + methanol in the cytoplasm. beta-glucosidase (methyl-alpha-D-glucoside) (EC 3.2.1.21), encoded by LC2W_RS03780 or LC2W_RS13565 or WP_003593085.1 or LC2W_RS02540.
- Water + beta-Methylglucoside ⇌ D-glucose + methanol in the cytoplasm. beta-glucosidase (EC 3.2.1.21), encoded by WP_003593085.1 or LC2W_RS02540 or LC2W_RS13565 or LC2W_RS03780.
- Maltose + hydrogenphosphate ⇌ beta D-Glucose 1-phosphate + D-glucose in the cytoplasm. Maltose phosphorylase (EC 2.4.1.8), encoded by (WP_012491352.1 or LC2W_RS05625) and LC2W_RS05625.
- hydrogenphosphate + Trehalose ⇌ beta D-Glucose 1-phosphate + D-glucose in the cytoplasm. alpha,alpha-Trehalose:orthophosphate beta-D-glucosyltransferase (EC 2.4.1.64), encoded by (LC2W_RS05625 or WP_012491352.1) and LC2W_RS05625.
- 2 Sucrose ⇌ 1F-beta-D-Fructosylsucrose + D-glucose in the cytoplasm. Sucrose:sucrose 1F-beta-D-fructosyltransferase, encoded by WP_032761742.1 or WP_022671581.1 or LC2W_RS09600 or LC2W_RS14230.
- Dextrin + 5 Water → 6 D-glucose in the cytoplasm. Maltodextrin glucosidase (dextrin) (EC 3.2.1.20), encoded by LC2W_RS05615 or LC2W_RS13630.
- Water + Sucrose 6-phosphate → D-Fructose + D-Glucose 6-phosphate in the cytoplasm. beta-fructofuranosidase (EC 3.2.1.26), no gene assigned.
- ADP alpha-D-glucoside(2-) → ADP + Glycogen + proton in the cytoplasm. glycogen synthase (ADPGlc) (EC 2.4.1.21), encoded by LC2W_RS10460.
- Glycogen + hydrogenphosphate → D-Glucose 1-phosphate in the cytoplasm. glycogen phosphorylase, encoded by WP_003566615.1 or LC2W_RS10455.
- 3-Phospho-D-glyceroyl phosphate + D-Glucose 1-phosphate → 3-Phospho-D-glycerate + Alpha-D-Glucose 1,6-bisphosphate in the cytoplasm. 3 phospho D glyceroyl phosphate alpha D glucose 1 phosphate 6 phosphotransferase, encoded by LC2W_RS07455.
- 2 D-Glucose 1-phosphate + proton → Alpha-D-Glucose 1,6-bisphosphate + D-glucose in the cytoplasm. D Glucose 1 phosphate D glucose 1 phosphate 6 phosphotransferase irreversible, encoded by WP_014566685.1.
- Water + Isomaltose, Brachiose → 2 D-glucose in the cytoplasm. Isomaltose 6-alpha-D-glucanohydrolase (EC 3.2.1.10), encoded by LC2W_RS13630 or LC2W_RS05615.
- Water + Maltose 6-phosphate → D-Glucose 6-phosphate + D-glucose in the cytoplasm. maltose-6-phosphate hydrolase (EC 3.2.1.122), encoded by LC2W_RS13765.
- Water + maltoheptaose → D-glucose + Maltohexaose in the cytoplasm. Maltodextrin glucosidase (maltoheptaose) (EC 3.2.1.1), encoded by LC2W_RS05615 or LC2W_RS13630.
- Water + Maltohexaose → D-glucose + maltopentaose in the cytoplasm. Maltodextrin glucosidase (maltohexaose) (EC 3.2.1.1), encoded by LC2W_RS13630 or LC2W_RS05615.
- Water + maltopentaose → D-glucose + Maltotetraose in the cytoplasm. Maltodextrin glucosidase (maltopentaose) (EC 3.2.1.1), encoded by LC2W_RS05615 or LC2W_RS13630.
- Water + Maltotetraose → D-glucose + maltotriose in the cytoplasm. Maltodextrin glucosidase (maltotetraose) (EC 3.2.1.1), encoded by LC2W_RS13630 or LC2W_RS05615.
- Water + maltotriose → D-glucose + Maltose in the cytoplasm. Maltodextrin Glucosidase (Maltotriose) (EC 3.2.1.20), encoded by LC2W_RS13630 or LC2W_RS05615.
- Water + Maltose → 2 D-glucose in the cytoplasm. Alpha-Glucosidase (EC 3.2.1.20), encoded by LC2W_RS05615 or LC2W_RS13630 or LC2W_RS02350 or LC2W_RS13580 or WP_014566680.1.
- Acetyl-CoA + Maltose ⇌ Acetyl-maltose + Coenzyme A in the cytoplasm. maltose O-acetyltransferase (EC 2.3.1.79), encoded by LC2W_RS12285 or WP_003568292.1.
- Water + alpha,alpha-Trehalose 6-phosphate → D-Glucose 6-phosphate + D-glucose in the cytoplasm. trehalose-6-phosphate hydrolase (EC 3.2.1.93), encoded by LC2W_RS02360 or LC2W_RS03400.

Genes: WP_003593085.1, LC2W_RS02540, LC2W_RS03780, LC2W_RS13565, LC2W_RS05615, LC2W_RS13630, LC2W_RS07455, WP_014566685.1, WP_003566615.1, LC2W_RS10455, LC2W_RS10460, LC2W_RS02350, LC2W_RS13580, WP_014566680.1, LC2W_RS13765, LC2W_RS12285, WP_003568292.1, WP_012491352.1, LC2W_RS05625, WP_032761742.1, WP_022671581.1, LC2W_RS09600, LC2W_RS14230, LC2W_RS02360, LC2W_RS03400